Glycerolipid metabolism in Gardnerella vaginalis
Subsystem of 2702.181 (emmamglass/bacterialvaginosis_interactions), a genome-scale metabolic model of Gardnerella vaginalis. It holds 5 reactions and 7 genes.
The model file names no subsystems; reactions are grouped by the subsystem or pathway that their identifiers have in BiGG, VMH, KEGG or MetaCyc, so a group may be only a fragment of its pathway.
Identifiers like ctet:BN906_02139 are KEGG genes, often of other species, which seem to stand in for this genome's matching genes.

1. Phosphatidylglycerol:Membrane-Derived-Oligosaccharide-D-Glucose Glycerophosphotransferase (rxn06850_c), EC 2.7.8.20
   Phosphatidylglycerol + Diglucosyl-diacylglycerol ⇌ Glycerophosphoglycoglycerolipid + 1,2-Diacyl-sn-glycerol  (cytosol)
   Genes: ctet:BN906_02139

2. ATP:1,2-diacylglycerol 3-phosphotransferase (rxn06139_c), EC 2.7.1.107
   1,2-Diacyl-sn-glycerol + ATP ⇌ 1,2-diacyl-sn-glycerol 3-phosphate + ADP + H+  (cytosol)
   Genes: apr:Apre_0330 or bado:BBMN23_0398

3. UDPglucose:1,2-diacylglycerol 3-D-glucosyltransferase (rxn06219_c), EC 2.4.1.157, 2.4.1.336
   UDP-glucose + 1,2-Diacyl-sn-glycerol ⇌ Glcbeta1->3acyl2Gro + UDP  (cytosol)
   Genes: gvg:HMPREF0421_20434

4. Acyl-Coa:1,2-Diacyl-Sn-Glycerol O-Acyltransferase (rxn06145_c), EC 2.3.1.20
   Triglyceride + CoA ⇌ Acyl-CoA + 1,2-Diacyl-sn-glycerol  (cytosol)
   Genes: cdo:CDOO_12615

5. Sn-Glycerol-3-Phosphate Phosphohydrolase (rxn00610_c), EC 3.1.3.21
   Glycerol-3-phosphate + H2O → Glycerol + Phosphate  (cytosol)
   Genes: gva:HMPREF0424_0678 or gom:D7316_01316

Genes: apr:Apre_0330, bado:BBMN23_0398, ctet:BN906_02139, gvg:HMPREF0421_20434, cdo:CDOO_12615, gva:HMPREF0424_0678, gom:D7316_01316